One subsystem of AGORA2 Clostridiaceae nov ERR2221383, a genome-scale metabolic model of Clostridiaceae nov ERR2221383, version 2.01: 20 reactions and 12 genes.

1. 4-amino-4-deoxychorismate synthase, EC 2.6.1.85
   chorismate + L-glutamine -> 4-amino-4-deoxychorismate + L-glutamate  (cytosol)
   Genes: ERR2221383.contigs.RAST.CDS.1401

2. dihydrofolate synthase, EC 6.3.2.12
   ATP + Dihydropteroate + L-glutamate -> ADP + 7,8-Dihydrofolate + H+ + phosphate  (cytosol)
   Genes: ERR2221383.contigs.RAST.CDS.1308 and ERR2221383.contigs.RAST.CDS.1308

3. dihydrofolate reductase, EC 1.5.1.3
   7,8-Dihydrofolate + NADP+ <-> Folate + NADPH  (cytosol)
   Genes: ERR2221383.contigs.RAST.CDS.1035

4. Dihydrofolate Reductase, EC 1.5.1.3
   7,8-Dihydrofolate + H+ + NADPH <-> NADP+ + 5,6,7,8-Tetrahydrofolate  (cytosol)
   Genes: ERR2221383.contigs.RAST.CDS.1035

5. TetrahydrofolateL-glutamate gamma-ligase (ADP-forming), EC 6.3.2.17
   ATP + L-glutamate + 5,6,7,8-Tetrahydrofolate -> ADP + H+ + phosphate + Tetrahydrofolyl-[Glu](2)  (cytosol)
   Genes: ERR2221383.contigs.RAST.CDS.1308 and ERR2221383.contigs.RAST.CDS.1308

6. Formate-Tetrahydrofolate Ligase, EC 6.3.2.17
   ATP + Formate + 5,6,7,8-Tetrahydrofolate -> 10-Formyltetrahydrofolate + ADP + phosphate  (cytosol)
   Genes: ERR2221383.contigs.RAST.CDS.2362

7. Folylpolyglutamate Synthetase (10Fthf), EC 6.3.2.17
   10-Formyltetrahydrofolate + ATP + 4 L-glutamate -> 10-formyltetrahydrofolate-[Glu](5) + ADP + 3 H2O + H+ + phosphate  (cytosol)
   Genes: ERR2221383.contigs.RAST.CDS.1308 and ERR2221383.contigs.RAST.CDS.1308

8. Methenyltetrahydrofolate Cyclohydrolase, EC 3.5.4.9
   H2O + 5,10-Methenyltetrahydrofolate <-> 10-Formyltetrahydrofolate + H+  (cytosol)
   Genes: ERR2221383.contigs.RAST.CDS.2362 or (ERR2221383.contigs.RAST.CDS.2360 and ERR2221383.contigs.RAST.CDS.2360)

9. alkaline phosphatase (Dihydroneopterin), EC 3.1.3.1
   7,8-dihydroneopterin 3-triphosphate(4-) + 3 H2O -> Dihydroneopterin + 2 H+ + 3 phosphate  (cytosol)
   Genes: ERR2221383.contigs.RAST.CDS.2990

10. dihydropteroate synthase, EC 2.5.1.15
   2-Amino-4-hydroxy-6-hydroxymethyl-7,8-dihydropteridine + 4-Aminobenzoate -> Dihydropteroate + H2O  (cytosol)
   Genes: ERR2221383.contigs.RAST.CDS.2991

11. Formiminotetrahydrofolate Cyclodeaminase (Ec 4.3.1.4), EC 3.2.1.18
   5-Formiminotetrahydrofolate + 2 H+ <-> 5,10-Methenyltetrahydrofolate + Ammonium  (cytosol)
   Genes: ERR2221383.contigs.RAST.CDS.2361

12. Methylenetetrahydrofolate Dehydrogenase (NADP), EC 1.5.1.5
   5,10-Methylenetetrahydrofolate + NADP+ <-> 5,10-Methenyltetrahydrofolate + NADPH  (cytosol)
   Genes: ERR2221383.contigs.RAST.CDS.2360 and ERR2221383.contigs.RAST.CDS.2360

13. 5-Formethyltetrahydrofolate Cyclo-Ligase, EC 6.3.3.2
   5-formyltetrahydrofolate(2-) + ATP -> ADP + 5,10-Methenyltetrahydrofolate + phosphate  (cytosol)
   Genes: ERR2221383.contigs.RAST.CDS.633

14. 2-amino-4-hydroxy-6-hydroxymethyldihydropteridine diphosphokinase, EC 2.7.6.3
   2-Amino-4-hydroxy-6-hydroxymethyl-7,8-dihydropteridine + ATP -> 2-Amino-4-hydroxy-6-hydroxymethyl-7,8-dihydropteridine diphosphate + AMP + H+  (cytosol)
   Genes: ERR2221383.contigs.RAST.CDS.2992

15. dihydropteroate synthase, EC 2.5.1.15
   2-Amino-4-hydroxy-6-hydroxymethyl-7,8-dihydropteridine diphosphate + 4-Aminobenzoate -> Dihydropteroate + Diphosphate  (cytosol)
   Genes: ERR2221383.contigs.RAST.CDS.2991

16. methylenetetrahydrofolate reductase NADPH2, EC 1.5.1.20
   5-Methyltetrahydrofolate + NADP+ <-> 2 H+ + 5,10-Methylenetetrahydrofolate + NADPH  (cytosol)
   Genes: ERR2221383.contigs.RAST.CDS.1330

17. GTP 7, 8-8, 9-Dihydrolase, EC 3.5.4.16
   GTP + H2O -> Formamidopyrimidine nucleoside triphosphate  (cytosol)
   Genes: ERR2221383.contigs.RAST.CDS.2989

18. Formamidopyrimidine Nucleoside Triphosphate 7, 8-8, 9-Dihydrolase, EC 3.5.4.16
   Formamidopyrimidine nucleoside triphosphate + H2O -> 2,5-Diaminopyrimidine nucleoside triphosphate + Formate + H+  (cytosol)
   Genes: ERR2221383.contigs.RAST.CDS.2989

19. GTP 7, 8-8, 9-Dihydrolase, EC 3.5.4.16
   2,5-Diaminopyrimidine nucleoside triphosphate -> 2,5-Diamino-6-(5-triphosphoryl-3,4-trihydroxy-2-oxopentyl)- amino-4-oxopyrimidine  (cytosol)
   Genes: ERR2221383.contigs.RAST.CDS.2989

20. 2-Amino-4-Hydroxy-6- (Erythro-1, 2, 3-Trihydroxypropyl) Dihydropteridine Triphosphate 7, 8-8, 9-Dihydrolase, EC 3.5.4.16
   7,8-dihydroneopterin 3-triphosphate(4-) + H2O -> 2,5-Diamino-6-(5-triphosphoryl-3,4-trihydroxy-2-oxopentyl)- amino-4-oxopyrimidine  (cytosol)
   Genes: ERR2221383.contigs.RAST.CDS.2989

Subsystem: Folate metabolism